One subsystem of AGORA2 Salmonella enterica subsp enterica serovar Agona str 58 E 08, a genome-scale metabolic model of Salmonella enterica subsp enterica serovar Agona str 58 E 08, version 2.01: 4 reactions and 6 genes.

reaction | equation | compartment | EC | gene rule | PMID
3alpha,7alpha,24-trihydroxy-5beta-cholestanoyl-CoA oxidoreductase (NAD) | 25(S)-trihydroxycoprostanoyl-CoA + Nicotinamide adenine dinucleotide <=> 3a,7a-Dihydroxy-5b-24-oxocholestanoyl-CoA + proton + Nicotinamide adenine dinucleotide - reduced | cytosol | - | SA58_RS09415 or SA58_RS25690 | -
cholesterol ester acylhydrolase | Water + cholesterol ester <=> R total 2 position + cholesterol + proton | cytosol | - | WP_000210991.1 | -
11-Deoxycorticosterone ketol-isomerase | 11-deoxycorticosterone <=> 20-Hydroxy-3-oxopregn-4-en-21-al | cytosol | - | SA58_RS07905 or WP_000724126.1 | -
Steryl-Sulfatase | 3beta-hydroxyandrost-5-en-17-one 3-sulfate(1-) + Water => 3beta-hydroxyandrost-5-en-17-one + proton + sulfate | cytosol | 3.1.6.2 | SA58_RS11790 | -

Genes: SA58_RS09415, SA58_RS25690, WP_000210991.1, SA58_RS07905, WP_000724126.1, SA58_RS11790

Subsystem: Steroid metabolism